Reactions with no subsystem in an organism or community that the file does not name (part 38 of 119)
Subsystem of pcSecKmarx_NG (edkerk/pcSecYeastSpecies), a genome-scale metabolic model of an organism or community that the file does not name. It holds 17609 reactions and 738 genes.

7031. KLMA 60036 M8 GLNG Golgi N linked glycosylation II sec ManII complex (KLMA_60036_GLNG_Golgi_N_linked_glycosylation_II_sec_ManII_complex)
   10 H2O[Golgi] + KLMA 60036 M8 M5[Golgi] → 10 D-mannose[Golgi] + KLMA 60036 M8 M3[Golgi]  (Golgi)

7032. KLMA 60036 M8 GLNG Golgi N linked glycosylation III sec GnTI complex (KLMA_60036_GLNG_Golgi_N_linked_glycosylation_III_sec_GnTI_complex)
   10 UDP-N-acetyl-alpha-D-glucosamine[Golgi] + KLMA 60036 M8 M3[Golgi] → 10 UDP[Golgi] + 10 H+[Golgi] + KLMA 60036 M8 GNG M3GNA3[Golgi]  (Golgi)

7033. KLMA 60036 M8 GLNG Golgi N linked glycosylation II sec GnTII complex (KLMA_60036_GLNG_Golgi_N_linked_glycosylation_II_sec_GnTII_complex)
   10 UDP-N-acetyl-alpha-D-glucosamine[Golgi] + KLMA 60036 M8 GNG M3GNA3[Golgi] → 10 UDP[Golgi] + 10 H+[Golgi] + KLMA 60036 M8 GNG M3GNA4[Golgi]  (Golgi)

7034. KLMA 60036 M8 GLNG Golgi N linked glycosylation II sec GalT complex (KLMA_60036_GLNG_Golgi_N_linked_glycosylation_II_sec_GalT_complex)
   20 UDP-D-galactose[Golgi] + KLMA 60036 M8 GNG M3GNA4[Golgi] → 20 UDP[Golgi] + KLMA 60036 M8 GNG M3GNA4G2[Golgi]  (Golgi)

7035. KLMA 60036 M8 GLNG Golgi N linked glycosylation II sec SiaT complex (KLMA_60036_GLNG_Golgi_N_linked_glycosylation_II_sec_SiaT_complex)
   20 CMP-N-acetylneuraminate[Golgi] + KLMA 60036 M8 GNG M3GNA4G2[Golgi] → 20 CMP[Golgi] + KLMA 60036 M8 GNG M3GNA4G2S2[Golgi]  (Golgi)

7036. KLMA_60036_M8_GNG_M3GNA4G2S2 Mature (KLMA_60036_Mature)
   KLMA 60036 M8 GNG M3GNA4G2S2[Golgi] → KLMA 60036 M8 GNG M3GNA4G2S2 mature[Golgi]  (Golgi)

7037. KLMA 60037 GPI G6 M9 ERAD2B (KLMA_60037_ERAD2B)
   KLMA_60037_GPI_G6_M9_misf → KLMA_60037_GPI_G6_M9_misf_G1  (endoplasmic reticulum)

7038. KLMA_60037_GPI_G6_M9_Survaliancecplx formation of misfoled protein_Yos9p_Hrd3p_Hrd1p_Usa1p_Der1p (KLMA_60037_ERADL_sec_Cue1p_Ubc6p_Ubc7p_Yos9p_Hrd1p_Hrd3p_Der1p_Usa1p_complex)
   KLMA_60037_GPI_G6_M9_misf_G4 → KLMA_60037_GPI_G6_M9_misf_G5  (endoplasmic reticulum)

7039. KLMA_60037_degradation_misfolding_c
   KLMA 60037 misfolding → KLMA 60037 subunit  (cytoplasm)

7040. r_KLMA_60037_subunit_degradation
   2896 ATP + 2896 H2O + KLMA 60037 subunit → 2896 H+ + 2896 ADP + 2896 phosphate + 132 L-glycine + 172 L-serine + 164 L-glutamate + 63 L-glutamine + 112 L-aspartate + 165 L-alanine + 118 L-asparagine + 103 L-arginine + 133 L-threonine + 23 L-cysteine + 15 L-tryptophan + 47 L-methionine + 210 L-leucine + 183 L-valine + 146 L-isoleucine + 125 L-lysine + 109 L-proline + 40 L-histidine + 90 L-phenylalanine + 79 L-tyrosine  (cytoplasm)

7041. KLMA 60037 GPI G6 M9 cycle accumulation (KLMA_60037_cycle_accumulation)
   KLMA_60037_GPI_G6_M9_misf → KLMA_60037_GPI_G6_M9_misf2  (endoplasmic reticulum)

7042. KLMA 60037 GPI G6 M8 GLNG Golgi N linked glycosylation I sec ManI complex (KLMA_60037_GLNG_Golgi_N_linked_glycosylation_I_sec_ManI_complex)
   21 H2O[Golgi] + KLMA 60037 GPI G6 M8[Golgi] → 21 D-mannose[Golgi] + KLMA 60037 GPI G6 M8 M5[Golgi]  (Golgi)

7043. KLMA 60037 GPI G6 M8 GLNG Golgi N linked glycosylation II sec ManII complex (KLMA_60037_GLNG_Golgi_N_linked_glycosylation_II_sec_ManII_complex)
   7 H2O[Golgi] + KLMA 60037 GPI G6 M8 M5[Golgi] → 7 D-mannose[Golgi] + KLMA 60037 GPI G6 M8 M3[Golgi]  (Golgi)

7044. KLMA 60037 GPI G6 M8 GLNG Golgi N linked glycosylation III sec GnTI complex (KLMA_60037_GLNG_Golgi_N_linked_glycosylation_III_sec_GnTI_complex)
   7 UDP-N-acetyl-alpha-D-glucosamine[Golgi] + KLMA 60037 GPI G6 M8 M3[Golgi] → 7 UDP[Golgi] + 7 H+[Golgi] + KLMA 60037 GPI G6 M8 GNG M3GNA3[Golgi]  (Golgi)

7045. KLMA 60037 GPI G6 M8 GLNG Golgi N linked glycosylation II sec GnTII complex (KLMA_60037_GLNG_Golgi_N_linked_glycosylation_II_sec_GnTII_complex)
   7 UDP-N-acetyl-alpha-D-glucosamine[Golgi] + KLMA 60037 GPI G6 M8 GNG M3GNA3[Golgi] → 7 UDP[Golgi] + 7 H+[Golgi] + KLMA 60037 GPI G6 M8 GNG M3GNA4[Golgi]  (Golgi)

7046. KLMA 60037 GPI G6 M8 GLNG Golgi N linked glycosylation II sec GalT complex (KLMA_60037_GLNG_Golgi_N_linked_glycosylation_II_sec_GalT_complex)
   14 UDP-D-galactose[Golgi] + KLMA 60037 GPI G6 M8 GNG M3GNA4[Golgi] → 14 UDP[Golgi] + KLMA 60037 GPI G6 M8 GNG M3GNA4G2[Golgi]  (Golgi)

7047. KLMA 60037 GPI G6 M8 GLNG Golgi N linked glycosylation II sec SiaT complex (KLMA_60037_GLNG_Golgi_N_linked_glycosylation_II_sec_SiaT_complex)
   14 CMP-N-acetylneuraminate[Golgi] + KLMA 60037 GPI G6 M8 GNG M3GNA4G2[Golgi] → 14 CMP[Golgi] + KLMA 60037 GPI G6 M8 GNG M3GNA4G2S2[Golgi]  (Golgi)

7048. KLMA_60037_GPI_G6_M8_GNG_M3GNA4G2S2 Mature (KLMA_60037_Mature)
   KLMA 60037 GPI G6 M8 GNG M3GNA4G2S2[Golgi] → KLMA 60037 GPI G6 M8 GNG M3GNA4G2S2 mature[Golgi]  (Golgi)

7049. KLMA 60040 M9 ERAD2B (KLMA_60040_ERAD2B)
   KLMA_60040_M9_misf → KLMA_60040_M9_misf_G1  (endoplasmic reticulum)

7050. KLMA 60040 M9 GPImisfoldII (KLMA_60040_ERAD5B)
   KLMA_60040_M9_misf_G3 → KLMA_60040_M9_misf_G4  (endoplasmic reticulum)

7051. KLMA_60040_M9_Survaliancecplx formation of misfoled protein_Yos9p_Hrd3p_Hrd1p_Usa1p_Der1p (KLMA_60040_ERADL_sec_Cue1p_Ubc6p_Ubc7p_Yos9p_Hrd1p_Hrd3p_Der1p_Usa1p_complex)
   KLMA_60040_M9_misf_G4 → KLMA_60040_M9_misf_G5  (endoplasmic reticulum)

7052. KLMA_60040_degradation_misfolding_c
   KLMA 60040 misfolding → KLMA 60040 subunit  (cytoplasm)

7053. r_KLMA_60040_subunit_degradation
   516 ATP + 516 H2O + KLMA 60040 subunit → 516 H+ + 516 ADP + 516 phosphate + 22 L-glycine + 37 L-serine + 18 L-glutamate + 13 L-glutamine + 21 L-aspartate + 20 L-alanine + 15 L-asparagine + 25 L-arginine + 13 L-threonine + 8 L-cysteine + 13 L-tryptophan + 12 L-methionine + 43 L-leucine + 22 L-valine + 31 L-isoleucine + 14 L-lysine + 17 L-proline + 6 L-histidine + 19 L-phenylalanine + 29 L-tyrosine  (cytoplasm)

7054. KLMA 60040 M9 cycle accumulation (KLMA_60040_cycle_accumulation)
   KLMA_60040_M9_misf → KLMA_60040_M9_misf2  (endoplasmic reticulum)

7055. KLMA 60040 M8 GLNG Golgi N linked glycosylation I sec ManI complex (KLMA_60040_GLNG_Golgi_N_linked_glycosylation_I_sec_ManI_complex)
   3 H2O[Golgi] + KLMA 60040 M8[Golgi] → 3 D-mannose[Golgi] + KLMA 60040 M8 M5[Golgi]  (Golgi)

7056. KLMA 60040 M8 GLNG Golgi N linked glycosylation II sec ManII complex (KLMA_60040_GLNG_Golgi_N_linked_glycosylation_II_sec_ManII_complex)
   H2O[Golgi] + KLMA 60040 M8 M5[Golgi] → D-mannose[Golgi] + KLMA 60040 M8 M3[Golgi]  (Golgi)

7057. KLMA 60040 M8 GLNG Golgi N linked glycosylation III sec GnTI complex (KLMA_60040_GLNG_Golgi_N_linked_glycosylation_III_sec_GnTI_complex)
   UDP-N-acetyl-alpha-D-glucosamine[Golgi] + KLMA 60040 M8 M3[Golgi] → UDP[Golgi] + H+[Golgi] + KLMA 60040 M8 GNG M3GNA3[Golgi]  (Golgi)

7058. KLMA 60040 M8 GLNG Golgi N linked glycosylation II sec GnTII complex (KLMA_60040_GLNG_Golgi_N_linked_glycosylation_II_sec_GnTII_complex)
   UDP-N-acetyl-alpha-D-glucosamine[Golgi] + KLMA 60040 M8 GNG M3GNA3[Golgi] → UDP[Golgi] + H+[Golgi] + KLMA 60040 M8 GNG M3GNA4[Golgi]  (Golgi)

7059. KLMA 60040 M8 GLNG Golgi N linked glycosylation II sec GalT complex (KLMA_60040_GLNG_Golgi_N_linked_glycosylation_II_sec_GalT_complex)
   2 UDP-D-galactose[Golgi] + KLMA 60040 M8 GNG M3GNA4[Golgi] → 2 UDP[Golgi] + KLMA 60040 M8 GNG M3GNA4G2[Golgi]  (Golgi)

7060. KLMA 60040 M8 GLNG Golgi N linked glycosylation II sec SiaT complex (KLMA_60040_GLNG_Golgi_N_linked_glycosylation_II_sec_SiaT_complex)
   2 CMP-N-acetylneuraminate[Golgi] + KLMA 60040 M8 GNG M3GNA4G2[Golgi] → 2 CMP[Golgi] + KLMA 60040 M8 GNG M3GNA4G2S2[Golgi]  (Golgi)

7061. KLMA_60040_M8_GNG_M3GNA4G2S2 Mature (KLMA_60040_Mature)
   KLMA 60040 M8 GNG M3GNA4G2S2[Golgi] → KLMA 60040 M8 GNG M3GNA4G2S2 mature[Golgi]  (Golgi)

7062. KLMA 60041 M9 ERAD2B (KLMA_60041_ERAD2B)
   KLMA_60041_M9_misf → KLMA_60041_M9_misf_G1  (endoplasmic reticulum)

7063. KLMA 60041 M9 GPImisfoldII (KLMA_60041_ERAD5B)
   KLMA_60041_M9_misf_G3 → KLMA_60041_M9_misf_G4  (endoplasmic reticulum)

7064. KLMA_60041_M9_Survaliancecplx formation of misfoled protein_Yos9p_Hrd3p_Hrd1p_Usa1p_Der1p (KLMA_60041_ERADL_sec_Cue1p_Ubc6p_Ubc7p_Yos9p_Hrd1p_Hrd3p_Der1p_Usa1p_complex)
   KLMA_60041_M9_misf_G4 → KLMA_60041_M9_misf_G5  (endoplasmic reticulum)

7065. KLMA_60041_degradation_misfolding_c
   KLMA 60041 misfolding → KLMA 60041 subunit  (cytoplasm)

7066. r_KLMA_60041_subunit_degradation
   422 ATP + 422 H2O + KLMA 60041 subunit → 422 H+ + 422 ADP + 422 phosphate + 17 L-glycine + 29 L-serine + 10 L-glutamate + 14 L-glutamine + 13 L-aspartate + 50 L-alanine + 13 L-asparagine + 12 L-arginine + 22 L-threonine + 5 L-cysteine + 7 L-tryptophan + 12 L-methionine + 23 L-leucine + 14 L-valine + 21 L-isoleucine + 16 L-lysine + 14 L-proline + 7 L-histidine + 16 L-phenylalanine + 11 L-tyrosine  (cytoplasm)

7067. KLMA 60041 M9 cycle accumulation (KLMA_60041_cycle_accumulation)
   KLMA_60041_M9_misf → KLMA_60041_M9_misf2  (endoplasmic reticulum)

7068. KLMA 60041 M8 GLNG Golgi N linked glycosylation I sec ManI complex (KLMA_60041_GLNG_Golgi_N_linked_glycosylation_I_sec_ManI_complex)
   3 H2O[Golgi] + KLMA 60041 M8[Golgi] → 3 D-mannose[Golgi] + KLMA 60041 M8 M5[Golgi]  (Golgi)

7069. KLMA 60041 M8 GLNG Golgi N linked glycosylation II sec ManII complex (KLMA_60041_GLNG_Golgi_N_linked_glycosylation_II_sec_ManII_complex)
   H2O[Golgi] + KLMA 60041 M8 M5[Golgi] → D-mannose[Golgi] + KLMA 60041 M8 M3[Golgi]  (Golgi)

7070. KLMA 60041 M8 GLNG Golgi N linked glycosylation III sec GnTI complex (KLMA_60041_GLNG_Golgi_N_linked_glycosylation_III_sec_GnTI_complex)
   UDP-N-acetyl-alpha-D-glucosamine[Golgi] + KLMA 60041 M8 M3[Golgi] → UDP[Golgi] + H+[Golgi] + KLMA 60041 M8 GNG M3GNA3[Golgi]  (Golgi)

7071. KLMA 60041 M8 GLNG Golgi N linked glycosylation II sec GnTII complex (KLMA_60041_GLNG_Golgi_N_linked_glycosylation_II_sec_GnTII_complex)
   UDP-N-acetyl-alpha-D-glucosamine[Golgi] + KLMA 60041 M8 GNG M3GNA3[Golgi] → UDP[Golgi] + H+[Golgi] + KLMA 60041 M8 GNG M3GNA4[Golgi]  (Golgi)

7072. KLMA 60041 M8 GLNG Golgi N linked glycosylation II sec GalT complex (KLMA_60041_GLNG_Golgi_N_linked_glycosylation_II_sec_GalT_complex)
   2 UDP-D-galactose[Golgi] + KLMA 60041 M8 GNG M3GNA4[Golgi] → 2 UDP[Golgi] + KLMA 60041 M8 GNG M3GNA4G2[Golgi]  (Golgi)

7073. KLMA 60041 M8 GLNG Golgi N linked glycosylation II sec SiaT complex (KLMA_60041_GLNG_Golgi_N_linked_glycosylation_II_sec_SiaT_complex)
   2 CMP-N-acetylneuraminate[Golgi] + KLMA 60041 M8 GNG M3GNA4G2[Golgi] → 2 CMP[Golgi] + KLMA 60041 M8 GNG M3GNA4G2S2[Golgi]  (Golgi)

7074. KLMA_60041_M8_GNG_M3GNA4G2S2 Mature (KLMA_60041_Mature)
   KLMA 60041 M8 GNG M3GNA4G2S2[Golgi] → KLMA 60041 M8 GNG M3GNA4G2S2 mature[Golgi]  (Golgi)

7075. KLMA 60055 M9 ERAD2B (KLMA_60055_ERAD2B)
   KLMA_60055_M9_misf → KLMA_60055_M9_misf_G1  (endoplasmic reticulum)

7076. KLMA 60055 M9 GPImisfoldII (KLMA_60055_ERAD5B)
   KLMA_60055_M9_misf_G3 → KLMA_60055_M9_misf_G4  (endoplasmic reticulum)

7077. KLMA 60055 M9 sec Cue1p Ubc6p Ubc7p Hrd1p Hrd3p Der1p complex (KLMA_60055_ERADM_sec_Cue1p_Ubc6p_Ubc7p_Hrd1p_Hrd3p_Der1p_complex)
   KLMA_60055_M9_misf_G4 → KLMA_60055_M9_misf_G5  (endoplasmic reticulum)

7078. KLMA 60055 M9 ERADM2 sec Cue1p Ubc6p Ubc7p Doa10p complex (KLMA_60055_ERADM2_sec_Cue1p_Ubc6p_Ubc7p_Doa10p_complex)
   KLMA_60055_M9_misf_G4 → KLMA_60055_M9_misf_G5  (endoplasmic reticulum)

7079. KLMA_60055_degradation_misfolding_c
   KLMA 60055 misfolding → KLMA 60055 subunit  (cytoplasm)

7080. r_KLMA_60055_subunit_degradation
   634 ATP + 634 H2O + KLMA 60055 subunit → 634 H+ + 634 ADP + 634 phosphate + 19 L-glycine + 19 L-serine + 19 L-glutamate + 11 L-glutamine + 7 L-aspartate + 16 L-alanine + 23 L-asparagine + 21 L-arginine + 27 L-threonine + 9 L-cysteine + 18 L-tryptophan + 21 L-methionine + 57 L-leucine + 32 L-valine + 58 L-isoleucine + 17 L-lysine + 29 L-proline + 11 L-histidine + 48 L-phenylalanine + 27 L-tyrosine  (cytoplasm)

7081. KLMA 60055 M9 cycle accumulation (KLMA_60055_cycle_accumulation)
   KLMA_60055_M9_misf → KLMA_60055_M9_misf2  (endoplasmic reticulum)

7082. KLMA 60055 M8 GLNG Golgi N linked glycosylation I sec ManI complex (KLMA_60055_GLNG_Golgi_N_linked_glycosylation_I_sec_ManI_complex)
   3 H2O[Golgi] + KLMA 60055 M8[Golgi] → 3 D-mannose[Golgi] + KLMA 60055 M8 M5[Golgi]  (Golgi)

7083. KLMA 60055 M8 GLNG Golgi N linked glycosylation II sec ManII complex (KLMA_60055_GLNG_Golgi_N_linked_glycosylation_II_sec_ManII_complex)
   H2O[Golgi] + KLMA 60055 M8 M5[Golgi] → D-mannose[Golgi] + KLMA 60055 M8 M3[Golgi]  (Golgi)

7084. KLMA 60055 M8 GLNG Golgi N linked glycosylation III sec GnTI complex (KLMA_60055_GLNG_Golgi_N_linked_glycosylation_III_sec_GnTI_complex)
   UDP-N-acetyl-alpha-D-glucosamine[Golgi] + KLMA 60055 M8 M3[Golgi] → UDP[Golgi] + H+[Golgi] + KLMA 60055 M8 GNG M3GNA3[Golgi]  (Golgi)

7085. KLMA 60055 M8 GLNG Golgi N linked glycosylation II sec GnTII complex (KLMA_60055_GLNG_Golgi_N_linked_glycosylation_II_sec_GnTII_complex)
   UDP-N-acetyl-alpha-D-glucosamine[Golgi] + KLMA 60055 M8 GNG M3GNA3[Golgi] → UDP[Golgi] + H+[Golgi] + KLMA 60055 M8 GNG M3GNA4[Golgi]  (Golgi)

7086. KLMA 60055 M8 GLNG Golgi N linked glycosylation II sec GalT complex (KLMA_60055_GLNG_Golgi_N_linked_glycosylation_II_sec_GalT_complex)
   2 UDP-D-galactose[Golgi] + KLMA 60055 M8 GNG M3GNA4[Golgi] → 2 UDP[Golgi] + KLMA 60055 M8 GNG M3GNA4G2[Golgi]  (Golgi)

7087. KLMA 60055 M8 GLNG Golgi N linked glycosylation II sec SiaT complex (KLMA_60055_GLNG_Golgi_N_linked_glycosylation_II_sec_SiaT_complex)
   2 CMP-N-acetylneuraminate[Golgi] + KLMA 60055 M8 GNG M3GNA4G2[Golgi] → 2 CMP[Golgi] + KLMA 60055 M8 GNG M3GNA4G2S2[Golgi]  (Golgi)

7088. KLMA_60055_M8_GNG_M3GNA4G2S2 Mature (KLMA_60055_Mature)
   KLMA 60055 M8 GNG M3GNA4G2S2[Golgi] → KLMA 60055 M8 GNG M3GNA4G2S2 mature[Golgi]  (Golgi)

7089. KLMA_60067_ERAD2B
   KLMA_60067_misf → KLMA_60067_misf_G1  (endoplasmic reticulum)

7090. KLMA_60067_ER no real function3 (KLMA_60067_ERAD3B)
   KLMA_60067_misf_G1 → KLMA_60067_misf_G2  (endoplasmic reticulum)

7091. KLMA_60067_ER no real function4 (KLMA_60067_ERAD4B)
   KLMA_60067_misf_G2 → KLMA_60067_misf_G3  (endoplasmic reticulum)

7092. KLMA 60067 GPImisfoldII (KLMA_60067_ERAD5B)
   KLMA_60067_misf_G3 → KLMA_60067_misf_G4  (endoplasmic reticulum)

7093. KLMA 60067 sec Cue1p Ubc6p Ubc7p Hrd1p Hrd3p Der1p complex (KLMA_60067_ERADM_sec_Cue1p_Ubc6p_Ubc7p_Hrd1p_Hrd3p_Der1p_complex)
   KLMA_60067_misf_G4 → KLMA_60067_misf_G5  (endoplasmic reticulum)

7094. KLMA_60067_ERADM2_sec_Cue1p_Ubc6p_Ubc7p_Doa10p_complex
   KLMA_60067_misf_G4 → KLMA_60067_misf_G5  (endoplasmic reticulum)

7095. KLMA 60067 ERAD sec Dsk2p Rad23p Uba1p complex (KLMA_60067_ERAD7C_sec_Dsk2p_Rad23p_Uba1p_complex)
   KLMA 60067 misf G6 → KLMA 60067 misfolding  (cytoplasm)

7096. KLMA_60067_degradation_misfolding_c
   KLMA 60067 misfolding → KLMA 60067 subunit  (cytoplasm)

7097. r_KLMA_60067_subunit_degradation
   804 ATP + 804 H2O + KLMA 60067 subunit → 804 H+ + 804 ADP + 804 phosphate + 23 L-glycine + 48 L-serine + 33 L-glutamate + 21 L-glutamine + 23 L-aspartate + 18 L-alanine + 30 L-asparagine + 42 L-arginine + 31 L-threonine + 8 L-cysteine + 5 L-tryptophan + 17 L-methionine + 88 L-leucine + 50 L-valine + 45 L-isoleucine + 32 L-lysine + 26 L-proline + 14 L-histidine + 34 L-phenylalanine + 32 L-tyrosine  (cytoplasm)

7098. KLMA_60067_cycle_accumulation
   KLMA_60067_misf → KLMA_60067_misf2  (endoplasmic reticulum)

7099. KLMA_60067 Mature (KLMA_60067_Mature)
   KLMA_60067[Golgi] → KLMA 60067 mature[Golgi]  (Golgi)

7100. KLMA_60067_mature_GLER3_final demand (KLMA_60067_GLER3_Final_demand)
   KLMA_60067_mature → KLMA_60067_folding  (endoplasmic reticulum)

7101. KLMA 60070 OG M1 M9 ERAD2B (KLMA_60070_ERAD2B)
   KLMA_60070_OG_M1_M9_misf → KLMA_60070_OG_M1_M9_misf_G1  (endoplasmic reticulum)

7102. KLMA 60070 OG M1 M9 GPImisfoldII (KLMA_60070_ERAD5B)
   KLMA_60070_OG_M1_M9_misf_G3 → KLMA_60070_OG_M1_M9_misf_G4  (endoplasmic reticulum)

7103. KLMA_60070_OG_M1_M9_Survaliancecplx formation of misfoled protein_Yos9p_Hrd3p_Hrd1p_Usa1p_Der1p (KLMA_60070_ERADL_sec_Cue1p_Ubc6p_Ubc7p_Yos9p_Hrd1p_Hrd3p_Der1p_Usa1p_complex)
   KLMA_60070_OG_M1_M9_misf_G4 → KLMA_60070_OG_M1_M9_misf_G5  (endoplasmic reticulum)

7104. KLMA_60070_degradation_misfolding_c
   KLMA 60070 misfolding → KLMA 60070 subunit  (cytoplasm)

7105. r_KLMA_60070_subunit_degradation
   908 ATP + 908 H2O + KLMA 60070 subunit → 908 H+ + 908 ADP + 908 phosphate + 30 L-glycine + 62 L-serine + 23 L-glutamate + 28 L-glutamine + 30 L-aspartate + 30 L-alanine + 31 L-asparagine + 36 L-arginine + 42 L-threonine + 8 L-cysteine + 13 L-tryptophan + 20 L-methionine + 83 L-leucine + 51 L-valine + 43 L-isoleucine + 42 L-lysine + 45 L-proline + 26 L-histidine + 35 L-phenylalanine + 22 L-tyrosine  (cytoplasm)

7106. KLMA 60070 OG M1 M9 cycle accumulation (KLMA_60070_cycle_accumulation)
   KLMA_60070_OG_M1_M9_misf → KLMA_60070_OG_M1_M9_misf2  (endoplasmic reticulum)

7107. KLMA 60070 OG M1 M8 GLNG Golgi N linked glycosylation I sec ManI complex (KLMA_60070_GLNG_Golgi_N_linked_glycosylation_I_sec_ManI_complex)
   12 H2O[Golgi] + KLMA 60070 OG M1 M8[Golgi] → 12 D-mannose[Golgi] + KLMA 60070 OG M1 M8 M5[Golgi]  (Golgi)

7108. KLMA 60070 OG M1 M8 GLNG Golgi N linked glycosylation II sec ManII complex (KLMA_60070_GLNG_Golgi_N_linked_glycosylation_II_sec_ManII_complex)
   4 H2O[Golgi] + KLMA 60070 OG M1 M8 M5[Golgi] → 4 D-mannose[Golgi] + KLMA 60070 OG M1 M8 M3[Golgi]  (Golgi)

7109. KLMA 60070 OG M1 M8 GLNG Golgi N linked glycosylation III sec GnTI complex (KLMA_60070_GLNG_Golgi_N_linked_glycosylation_III_sec_GnTI_complex)
   4 UDP-N-acetyl-alpha-D-glucosamine[Golgi] + KLMA 60070 OG M1 M8 M3[Golgi] → 4 UDP[Golgi] + 4 H+[Golgi] + KLMA 60070 OG M1 M8 GNG M3GNA3[Golgi]  (Golgi)

7110. KLMA 60070 OG M1 M8 GLNG Golgi N linked glycosylation II sec GnTII complex (KLMA_60070_GLNG_Golgi_N_linked_glycosylation_II_sec_GnTII_complex)
   4 UDP-N-acetyl-alpha-D-glucosamine[Golgi] + KLMA 60070 OG M1 M8 GNG M3GNA3[Golgi] → 4 UDP[Golgi] + 4 H+[Golgi] + KLMA 60070 OG M1 M8 GNG M3GNA4[Golgi]  (Golgi)

7111. KLMA 60070 OG M1 M8 GLNG Golgi N linked glycosylation II sec GalT complex (KLMA_60070_GLNG_Golgi_N_linked_glycosylation_II_sec_GalT_complex)
   8 UDP-D-galactose[Golgi] + KLMA 60070 OG M1 M8 GNG M3GNA4[Golgi] → 8 UDP[Golgi] + KLMA 60070 OG M1 M8 GNG M3GNA4G2[Golgi]  (Golgi)

7112. KLMA 60070 OG M1 M8 GLNG Golgi N linked glycosylation II sec SiaT complex (KLMA_60070_GLNG_Golgi_N_linked_glycosylation_II_sec_SiaT_complex)
   8 CMP-N-acetylneuraminate[Golgi] + KLMA 60070 OG M1 M8 GNG M3GNA4G2[Golgi] → 8 CMP[Golgi] + KLMA 60070 OG M1 M8 GNG M3GNA4G2S2[Golgi]  (Golgi)

7113. KLMA 60070 OG M1 M8 GNG M3GNA4G2S2 GLOG Golgi O linked manosylation I sec Kre2p ktr1p ktr3p complex (KLMA_60070_GLOG_Golgi_O_linked_manosylation_I_sec_Kre2p_ktr1p_ktr3p_complex)
   3 GDP-alpha-D-mannose[Golgi] + KLMA 60070 OG M1 M8 GNG M3GNA4G2S2[Golgi] → 3 GDP[Golgi] + KLMA 60070 OG M1 M8 GNG M3GNA4G2S2 GOG G1[Golgi]  (Golgi)

7114. KLMA 60070 OG M1 M8 GNG M3GNA4G2S2 GLOG Golgi O linked manosylation II sec Mnn1p complex (KLMA_60070_GLOG_Golgi_O_linked_manosylation_II_sec_Mnn1p_complex)
   2 GDP-alpha-D-mannose[Golgi] + KLMA 60070 OG M1 M8 GNG M3GNA4G2S2 GOG G1[Golgi] → 2 GDP[Golgi] + KLMA 60070 OG M1 M8 GNG M3GNA4G2S2 GOG G2[Golgi]  (Golgi)

7115. KLMA_60070_OG_M1_M8_GNG_M3GNA4G2S2_GOG_G2 Mature (KLMA_60070_Mature)
   KLMA 60070 OG M1 M8 GNG M3GNA4G2S2 GOG G2[Golgi] → KLMA 60070 OG M1 M8 GNG M3GNA4G2S2 GOG G2 mature[Golgi]  (Golgi)

7116. KLMA_60073 folding into v (KLMA_60073_folding_v)
   KLMA 60073 peptide → KLMA 60073 folding  (vacuole)

7117. KLMA_60073 Misfolding (KLMA_60073_misfold_v)
   KLMA 60073 folding → KLMA 60073 misfolding  (vacuole)

7118. KLMA_60073 Misfolding (KLMA_60073_degradation_misfolding_v)
   KLMA 60073 misfolding → KLMA 60073 subunit  (vacuole)

7119. KLMA_60074_ERAD2B
   KLMA_60074_misf → KLMA_60074_misf_G1  (endoplasmic reticulum)

7120. KLMA_60074_ER no real function3 (KLMA_60074_ERAD3B)
   KLMA_60074_misf_G1 → KLMA_60074_misf_G2  (endoplasmic reticulum)

7121. KLMA_60074_ER no real function4 (KLMA_60074_ERAD4B)
   KLMA_60074_misf_G2 → KLMA_60074_misf_G3  (endoplasmic reticulum)

7122. KLMA 60074 GPImisfoldII (KLMA_60074_ERAD5B)
   KLMA_60074_misf_G3 → KLMA_60074_misf_G4  (endoplasmic reticulum)

7123. KLMA_60074_Survaliancecplx formation of misfoled protein_Yos9p_Hrd3p_Hrd1p_Usa1p_Der1p (KLMA_60074_ERADL_sec_Cue1p_Ubc6p_Ubc7p_Yos9p_Hrd1p_Hrd3p_Der1p_Usa1p_complex)
   KLMA_60074_misf_G4 → KLMA_60074_misf_G5  (endoplasmic reticulum)

7124. KLMA 60074 ERAD sec Dsk2p Rad23p Uba1p complex (KLMA_60074_ERAD7C_sec_Dsk2p_Rad23p_Uba1p_complex)
   KLMA 60074 misf G6 → KLMA 60074 misfolding  (cytoplasm)

7125. KLMA_60074_degradation_misfolding_c
   KLMA 60074 misfolding → KLMA 60074 subunit  (cytoplasm)

7126. r_KLMA_60074_subunit_degradation
   755 ATP + 755 H2O + KLMA 60074 subunit → 755 H+ + 755 ADP + 755 phosphate + 47 L-glycine + 42 L-serine + 21 L-glutamate + 6 L-glutamine + 24 L-aspartate + 51 L-alanine + 21 L-asparagine + 14 L-arginine + 20 L-threonine + 8 L-cysteine + 10 L-tryptophan + 14 L-methionine + 67 L-leucine + 42 L-valine + 53 L-isoleucine + 41 L-lysine + 22 L-proline + 7 L-histidine + 39 L-phenylalanine + 33 L-tyrosine  (cytoplasm)

7127. KLMA_60074_cycle_accumulation
   KLMA_60074_misf → KLMA_60074_misf2  (endoplasmic reticulum)

7128. KLMA_60074 Mature (KLMA_60074_Mature)
   KLMA_60074[Golgi] → KLMA 60074 mature[Golgi]  (Golgi)

7129. KLMA_60077_DSB_PDI_II_PDI1_ERV2_Ero1p_complex Formation of folding complex with Kar2ATP and disulfide bond formation (KLMA_60077_DSB_PDI_II_sec_PDI1_ERV2_Ero1p_complex)
   PDI-ox + KLMA_60077_Kar2ATPcplx → PDI + KLMA_60077_DSB  (endoplasmic reticulum)

7130. KLMA_60077_DSB_ER no real function3 (KLMA_60077_ERAD3B)
   KLMA_60077_DSB_misf_G1 → KLMA_60077_DSB_misf_G2  (endoplasmic reticulum)

7131. KLMA_60077_DSB_ER no real function4 (KLMA_60077_ERAD4B)
   KLMA_60077_DSB_misf_G2 → KLMA_60077_DSB_misf_G3  (endoplasmic reticulum)

7132. KLMA 60077 DSB GPImisfoldII (KLMA_60077_ERAD5B)
   KLMA_60077_DSB_misf_G3 → KLMA_60077_DSB_misf_G4  (endoplasmic reticulum)

7133. KLMA_60077_DSB_Survaliancecplx formation of misfoled protein_Yos9p_Hrd3p_Hrd1p_Usa1p_Der1p (KLMA_60077_ERADL_sec_Cue1p_Ubc6p_Ubc7p_Yos9p_Hrd1p_Hrd3p_Der1p_Usa1p_complex)
   KLMA_60077_DSB_misf_G4 → KLMA_60077_DSB_misf_G5  (endoplasmic reticulum)

7134. KLMA 60077 DSB ERAD sec Dsk2p Rad23p Uba1p complex (KLMA_60077_ERAD7C_sec_Dsk2p_Rad23p_Uba1p_complex)
   KLMA 60077 DSB misf G6 → KLMA 60077 misfolding  (cytoplasm)

7135. KLMA_60077_degradation_misfolding_c
   KLMA 60077 misfolding → KLMA 60077 subunit  (cytoplasm)

7136. r_KLMA_60077_subunit_degradation
   135 ATP + 135 H2O + KLMA 60077 subunit → 135 H+ + 135 ADP + 135 phosphate + 5 L-glycine + 5 L-serine + 5 L-glutamate + 2 L-glutamine + 8 L-aspartate + 16 L-alanine + 5 L-asparagine + L-arginine + 4 L-threonine + 2 L-cysteine + L-tryptophan + 5 L-methionine + 5 L-leucine + 12 L-valine + 6 L-isoleucine + 10 L-lysine + 4 L-proline + 7 L-phenylalanine + 2 L-tyrosine  (cytoplasm)

7137. KLMA_60077_DSB Mature (KLMA_60077_Mature)
   KLMA 60077 DSB[Golgi] → KLMA 60077 DSB mature[Golgi]  (Golgi)

7138. KLMA_60086 folding into p (KLMA_60086_folding_p)
   KLMA 60086 peptide → KLMA 60086 folding  (peroxisome)

7139. KLMA_60086 Misfolding (KLMA_60086_misfold_p)
   KLMA 60086 folding → KLMA 60086 misfolding  (peroxisome)

7140. KLMA_60086 Misfolding (KLMA_60086_degradation_misfolding_p)
   KLMA 60086 misfolding → KLMA 60086 subunit  (peroxisome)

7141. KLMA_60090 folding into n (KLMA_60090_folding_n)
   KLMA 60090 peptide → KLMA 60090 folding  (nucleus)

7142. KLMA_60090 Misfolding (KLMA_60090_misfold_n)
   KLMA 60090 folding → KLMA 60090 misfolding  (nucleus)

7143. KLMA_60090 Misfolding (KLMA_60090_degradation_misfolding_n)
   KLMA 60090 misfolding → KLMA 60090 subunit  (nucleus)

7144. KLMA_60091 folding into m (KLMA_60091_folding_m)
   KLMA 60091 peptide → KLMA 60091 folding  (mitochondrion)

7145. KLMA_60091 Misfolding (KLMA_60091_misfold_m)
   KLMA 60091 folding → KLMA 60091 misfolding  (mitochondrion)

7146. KLMA_60091 Misfolding (KLMA_60091_degradation_misfolding_m)
   KLMA 60091 misfolding → KLMA 60091 subunit  (mitochondrion)

7147. KLMA_60104_ERAD2B
   KLMA_60104_misf → KLMA_60104_misf_G1  (endoplasmic reticulum)

7148. KLMA_60104_ER no real function3 (KLMA_60104_ERAD3B)
   KLMA_60104_misf_G1 → KLMA_60104_misf_G2  (endoplasmic reticulum)

7149. KLMA_60104_ER no real function4 (KLMA_60104_ERAD4B)
   KLMA_60104_misf_G2 → KLMA_60104_misf_G3  (endoplasmic reticulum)

7150. KLMA 60104 GPImisfoldII (KLMA_60104_ERAD5B)
   KLMA_60104_misf_G3 → KLMA_60104_misf_G4  (endoplasmic reticulum)

7151. KLMA_60104_Survaliancecplx formation of misfoled protein_Yos9p_Hrd3p_Hrd1p_Usa1p_Der1p (KLMA_60104_ERADL_sec_Cue1p_Ubc6p_Ubc7p_Yos9p_Hrd1p_Hrd3p_Der1p_Usa1p_complex)
   KLMA_60104_misf_G4 → KLMA_60104_misf_G5  (endoplasmic reticulum)

7152. KLMA 60104 ERAD sec Dsk2p Rad23p Uba1p complex (KLMA_60104_ERAD7C_sec_Dsk2p_Rad23p_Uba1p_complex)
   KLMA 60104 misf G6 → KLMA 60104 misfolding  (cytoplasm)

7153. KLMA_60104_degradation_misfolding_c
   KLMA 60104 misfolding → KLMA 60104 subunit  (cytoplasm)

7154. r_KLMA_60104_subunit_degradation
   583 ATP + 583 H2O + KLMA 60104 subunit → 583 H+ + 583 ADP + 583 phosphate + 14 L-glycine + 41 L-serine + 38 L-glutamate + 27 L-glutamine + 18 L-aspartate + 34 L-alanine + 29 L-asparagine + 11 L-arginine + 33 L-threonine + 5 L-cysteine + 6 L-tryptophan + 11 L-methionine + 57 L-leucine + 24 L-valine + 21 L-isoleucine + 34 L-lysine + 15 L-proline + 4 L-histidine + 16 L-phenylalanine + 12 L-tyrosine  (cytoplasm)

7155. KLMA_60104_cycle_accumulation
   KLMA_60104_misf → KLMA_60104_misf2  (endoplasmic reticulum)

7156. KLMA_60104 Mature (KLMA_60104_Mature)
   KLMA_60104[Golgi] → KLMA 60104 mature[Golgi]  (Golgi)

7157. KLMA 60113 M9 ERAD2B (KLMA_60113_ERAD2B)
   KLMA_60113_M9_misf → KLMA_60113_M9_misf_G1  (endoplasmic reticulum)

7158. KLMA 60113 M9 GPImisfoldII (KLMA_60113_ERAD5B)
   KLMA_60113_M9_misf_G3 → KLMA_60113_M9_misf_G4  (endoplasmic reticulum)

7159. KLMA 60113 M9 sec Cue1p Ubc6p Ubc7p Hrd1p Hrd3p Der1p complex (KLMA_60113_ERADM_sec_Cue1p_Ubc6p_Ubc7p_Hrd1p_Hrd3p_Der1p_complex)
   KLMA_60113_M9_misf_G4 → KLMA_60113_M9_misf_G5  (endoplasmic reticulum)

7160. KLMA 60113 M9 ERADM2 sec Cue1p Ubc6p Ubc7p Doa10p complex (KLMA_60113_ERADM2_sec_Cue1p_Ubc6p_Ubc7p_Doa10p_complex)
   KLMA_60113_M9_misf_G4 → KLMA_60113_M9_misf_G5  (endoplasmic reticulum)

7161. KLMA_60113_degradation_misfolding_c
   KLMA 60113 misfolding → KLMA 60113 subunit  (cytoplasm)

7162. r_KLMA_60113_subunit_degradation
   514 ATP + 514 H2O + KLMA 60113 subunit → 514 H+ + 514 ADP + 514 phosphate + 13 L-glycine + 31 L-serine + 8 L-glutamate + 15 L-glutamine + 10 L-aspartate + 21 L-alanine + 16 L-asparagine + 10 L-arginine + 24 L-threonine + 6 L-cysteine + 20 L-tryptophan + 5 L-methionine + 55 L-leucine + 24 L-valine + 38 L-isoleucine + 15 L-lysine + 19 L-proline + 7 L-histidine + 34 L-phenylalanine + 26 L-tyrosine  (cytoplasm)

7163. KLMA 60113 M9 cycle accumulation (KLMA_60113_cycle_accumulation)
   KLMA_60113_M9_misf → KLMA_60113_M9_misf2  (endoplasmic reticulum)

7164. KLMA 60113 M8 GLNG Golgi N linked glycosylation I sec ManI complex (KLMA_60113_GLNG_Golgi_N_linked_glycosylation_I_sec_ManI_complex)
   6 H2O[Golgi] + KLMA 60113 M8[Golgi] → 6 D-mannose[Golgi] + KLMA 60113 M8 M5[Golgi]  (Golgi)

7165. KLMA 60113 M8 GLNG Golgi N linked glycosylation II sec ManII complex (KLMA_60113_GLNG_Golgi_N_linked_glycosylation_II_sec_ManII_complex)
   2 H2O[Golgi] + KLMA 60113 M8 M5[Golgi] → 2 D-mannose[Golgi] + KLMA 60113 M8 M3[Golgi]  (Golgi)

7166. KLMA 60113 M8 GLNG Golgi N linked glycosylation III sec GnTI complex (KLMA_60113_GLNG_Golgi_N_linked_glycosylation_III_sec_GnTI_complex)
   2 UDP-N-acetyl-alpha-D-glucosamine[Golgi] + KLMA 60113 M8 M3[Golgi] → 2 UDP[Golgi] + 2 H+[Golgi] + KLMA 60113 M8 GNG M3GNA3[Golgi]  (Golgi)

7167. KLMA 60113 M8 GLNG Golgi N linked glycosylation II sec GnTII complex (KLMA_60113_GLNG_Golgi_N_linked_glycosylation_II_sec_GnTII_complex)
   2 UDP-N-acetyl-alpha-D-glucosamine[Golgi] + KLMA 60113 M8 GNG M3GNA3[Golgi] → 2 UDP[Golgi] + 2 H+[Golgi] + KLMA 60113 M8 GNG M3GNA4[Golgi]  (Golgi)

7168. KLMA 60113 M8 GLNG Golgi N linked glycosylation II sec GalT complex (KLMA_60113_GLNG_Golgi_N_linked_glycosylation_II_sec_GalT_complex)
   4 UDP-D-galactose[Golgi] + KLMA 60113 M8 GNG M3GNA4[Golgi] → 4 UDP[Golgi] + KLMA 60113 M8 GNG M3GNA4G2[Golgi]  (Golgi)

7169. KLMA 60113 M8 GLNG Golgi N linked glycosylation II sec SiaT complex (KLMA_60113_GLNG_Golgi_N_linked_glycosylation_II_sec_SiaT_complex)
   4 CMP-N-acetylneuraminate[Golgi] + KLMA 60113 M8 GNG M3GNA4G2[Golgi] → 4 CMP[Golgi] + KLMA 60113 M8 GNG M3GNA4G2S2[Golgi]  (Golgi)

7170. KLMA_60113_M8_GNG_M3GNA4G2S2 Mature (KLMA_60113_Mature)
   KLMA 60113 M8 GNG M3GNA4G2S2[Golgi] → KLMA 60113 M8 GNG M3GNA4G2S2 mature[Golgi]  (Golgi)

7171. KLMA_60114 folding into n (KLMA_60114_folding_n)
   KLMA 60114 peptide → KLMA 60114 folding  (nucleus)

7172. KLMA_60114 Misfolding (KLMA_60114_misfold_n)
   KLMA 60114 folding → KLMA 60114 misfolding  (nucleus)

7173. KLMA_60114 Misfolding (KLMA_60114_degradation_misfolding_n)
   KLMA 60114 misfolding → KLMA 60114 subunit  (nucleus)

7174. KLMA_60164_ERAD2B
   KLMA_60164_misf → KLMA_60164_misf_G1  (endoplasmic reticulum)

7175. KLMA_60164_ER no real function3 (KLMA_60164_ERAD3B)
   KLMA_60164_misf_G1 → KLMA_60164_misf_G2  (endoplasmic reticulum)

7176. KLMA_60164_ER no real function4 (KLMA_60164_ERAD4B)
   KLMA_60164_misf_G2 → KLMA_60164_misf_G3  (endoplasmic reticulum)

7177. KLMA 60164 GPImisfoldII (KLMA_60164_ERAD5B)
   KLMA_60164_misf_G3 → KLMA_60164_misf_G4  (endoplasmic reticulum)

7178. KLMA_60164_Survaliancecplx formation of misfoled protein_Yos9p_Hrd3p_Hrd1p_Usa1p_Der1p (KLMA_60164_ERADL_sec_Cue1p_Ubc6p_Ubc7p_Yos9p_Hrd1p_Hrd3p_Der1p_Usa1p_complex)
   KLMA_60164_misf_G4 → KLMA_60164_misf_G5  (endoplasmic reticulum)

7179. KLMA 60164 ERAD sec Dsk2p Rad23p Uba1p complex (KLMA_60164_ERAD7C_sec_Dsk2p_Rad23p_Uba1p_complex)
   KLMA 60164 misf G6 → KLMA 60164 misfolding  (cytoplasm)

7180. KLMA_60164_degradation_misfolding_c
   KLMA 60164 misfolding → KLMA 60164 subunit  (cytoplasm)

7181. r_KLMA_60164_subunit_degradation
   349 ATP + 349 H2O + KLMA 60164 subunit → 349 H+ + 349 ADP + 349 phosphate + 16 L-glycine + 18 L-serine + 15 L-glutamate + 14 L-glutamine + 20 L-aspartate + 24 L-alanine + 15 L-asparagine + 11 L-arginine + 11 L-threonine + 6 L-cysteine + 8 L-tryptophan + 5 L-methionine + 13 L-leucine + 18 L-valine + 16 L-isoleucine + 23 L-lysine + 19 L-proline + 4 L-histidine + 8 L-phenylalanine + 6 L-tyrosine  (cytoplasm)

7182. KLMA_60164_cycle_accumulation
   KLMA_60164_misf → KLMA_60164_misf2  (endoplasmic reticulum)

7183. KLMA_60164 Mature (KLMA_60164_Mature)
   KLMA_60164[Golgi] → KLMA 60164 mature[Golgi]  (Golgi)

7184. KLMA_60167 folding into m (KLMA_60167_folding_m)
   KLMA 60167 peptide → KLMA 60167 folding  (mitochondrion)

7185. KLMA_60167 Misfolding (KLMA_60167_misfold_m)
   KLMA 60167 folding → KLMA 60167 misfolding  (mitochondrion)

7186. KLMA_60167 Misfolding (KLMA_60167_degradation_misfolding_m)
   KLMA 60167 misfolding → KLMA 60167 subunit  (mitochondrion)

7187. KLMA 60180 M9 ERAD2B (KLMA_60180_ERAD2B)
   KLMA_60180_M9_misf → KLMA_60180_M9_misf_G1  (endoplasmic reticulum)

7188. KLMA 60180 M9 GPImisfoldII (KLMA_60180_ERAD5B)
   KLMA_60180_M9_misf_G3 → KLMA_60180_M9_misf_G4  (endoplasmic reticulum)

7189. KLMA_60180_M9_Survaliancecplx formation of misfoled protein_Yos9p_Hrd3p_Hrd1p_Usa1p_Der1p (KLMA_60180_ERADL_sec_Cue1p_Ubc6p_Ubc7p_Yos9p_Hrd1p_Hrd3p_Der1p_Usa1p_complex)
   KLMA_60180_M9_misf_G4 → KLMA_60180_M9_misf_G5  (endoplasmic reticulum)

7190. KLMA_60180_degradation_misfolding_c
   KLMA 60180 misfolding → KLMA 60180 subunit  (cytoplasm)

7191. r_KLMA_60180_subunit_degradation
   769 ATP + 769 H2O + KLMA 60180 subunit → 769 H+ + 769 ADP + 769 phosphate + 48 L-glycine + 52 L-serine + 35 L-glutamate + 24 L-glutamine + 27 L-aspartate + 47 L-alanine + 24 L-asparagine + 23 L-arginine + 34 L-threonine + 9 L-cysteine + 9 L-tryptophan + 15 L-methionine + 56 L-leucine + 35 L-valine + 45 L-isoleucine + 25 L-lysine + 22 L-proline + 7 L-histidine + 41 L-phenylalanine + 15 L-tyrosine  (cytoplasm)

7192. KLMA 60180 M9 cycle accumulation (KLMA_60180_cycle_accumulation)
   KLMA_60180_M9_misf → KLMA_60180_M9_misf2  (endoplasmic reticulum)

7193. KLMA 60180 M8 GLNG Golgi N linked glycosylation I sec ManI complex (KLMA_60180_GLNG_Golgi_N_linked_glycosylation_I_sec_ManI_complex)
   3 H2O[Golgi] + KLMA 60180 M8[Golgi] → 3 D-mannose[Golgi] + KLMA 60180 M8 M5[Golgi]  (Golgi)

7194. KLMA 60180 M8 GLNG Golgi N linked glycosylation II sec ManII complex (KLMA_60180_GLNG_Golgi_N_linked_glycosylation_II_sec_ManII_complex)
   H2O[Golgi] + KLMA 60180 M8 M5[Golgi] → D-mannose[Golgi] + KLMA 60180 M8 M3[Golgi]  (Golgi)

7195. KLMA 60180 M8 GLNG Golgi N linked glycosylation III sec GnTI complex (KLMA_60180_GLNG_Golgi_N_linked_glycosylation_III_sec_GnTI_complex)
   UDP-N-acetyl-alpha-D-glucosamine[Golgi] + KLMA 60180 M8 M3[Golgi] → UDP[Golgi] + H+[Golgi] + KLMA 60180 M8 GNG M3GNA3[Golgi]  (Golgi)

7196. KLMA 60180 M8 GLNG Golgi N linked glycosylation II sec GnTII complex (KLMA_60180_GLNG_Golgi_N_linked_glycosylation_II_sec_GnTII_complex)
   UDP-N-acetyl-alpha-D-glucosamine[Golgi] + KLMA 60180 M8 GNG M3GNA3[Golgi] → UDP[Golgi] + H+[Golgi] + KLMA 60180 M8 GNG M3GNA4[Golgi]  (Golgi)

7197. KLMA 60180 M8 GLNG Golgi N linked glycosylation II sec GalT complex (KLMA_60180_GLNG_Golgi_N_linked_glycosylation_II_sec_GalT_complex)
   2 UDP-D-galactose[Golgi] + KLMA 60180 M8 GNG M3GNA4[Golgi] → 2 UDP[Golgi] + KLMA 60180 M8 GNG M3GNA4G2[Golgi]  (Golgi)

7198. KLMA 60180 M8 GLNG Golgi N linked glycosylation II sec SiaT complex (KLMA_60180_GLNG_Golgi_N_linked_glycosylation_II_sec_SiaT_complex)
   2 CMP-N-acetylneuraminate[Golgi] + KLMA 60180 M8 GNG M3GNA4G2[Golgi] → 2 CMP[Golgi] + KLMA 60180 M8 GNG M3GNA4G2S2[Golgi]  (Golgi)

7199. KLMA_60180_M8_GNG_M3GNA4G2S2 Mature (KLMA_60180_Mature)
   KLMA 60180 M8 GNG M3GNA4G2S2[Golgi] → KLMA 60180 M8 GNG M3GNA4G2S2 mature[Golgi]  (Golgi)

7200. KLMA 60181 M9 ERAD2B (KLMA_60181_ERAD2B)
   KLMA_60181_M9_misf → KLMA_60181_M9_misf_G1  (endoplasmic reticulum)

7201. KLMA 60181 M9 GPImisfoldII (KLMA_60181_ERAD5B)
   KLMA_60181_M9_misf_G3 → KLMA_60181_M9_misf_G4  (endoplasmic reticulum)

7202. KLMA_60181_M9_Survaliancecplx formation of misfoled protein_Yos9p_Hrd3p_Hrd1p_Usa1p_Der1p (KLMA_60181_ERADL_sec_Cue1p_Ubc6p_Ubc7p_Yos9p_Hrd1p_Hrd3p_Der1p_Usa1p_complex)
   KLMA_60181_M9_misf_G4 → KLMA_60181_M9_misf_G5  (endoplasmic reticulum)

7203. KLMA_60181_degradation_misfolding_c
   KLMA 60181 misfolding → KLMA 60181 subunit  (cytoplasm)

7204. r_KLMA_60181_subunit_degradation
   577 ATP + 577 H2O + KLMA 60181 subunit → 577 H+ + 577 ADP + 577 phosphate + 32 L-glycine + 31 L-serine + 19 L-glutamate + 17 L-glutamine + 32 L-aspartate + 46 L-alanine + 25 L-asparagine + 12 L-arginine + 29 L-threonine + 7 L-cysteine + 3 L-tryptophan + 10 L-methionine + 40 L-leucine + 40 L-valine + 28 L-isoleucine + 31 L-lysine + 13 L-proline + 5 L-histidine + 17 L-phenylalanine + 8 L-tyrosine  (cytoplasm)

7205. KLMA 60181 M9 cycle accumulation (KLMA_60181_cycle_accumulation)
   KLMA_60181_M9_misf → KLMA_60181_M9_misf2  (endoplasmic reticulum)

7206. KLMA 60181 M8 GLNG Golgi N linked glycosylation I sec ManI complex (KLMA_60181_GLNG_Golgi_N_linked_glycosylation_I_sec_ManI_complex)
   12 H2O[Golgi] + KLMA 60181 M8[Golgi] → 12 D-mannose[Golgi] + KLMA 60181 M8 M5[Golgi]  (Golgi)

7207. KLMA 60181 M8 GLNG Golgi N linked glycosylation II sec ManII complex (KLMA_60181_GLNG_Golgi_N_linked_glycosylation_II_sec_ManII_complex)
   4 H2O[Golgi] + KLMA 60181 M8 M5[Golgi] → 4 D-mannose[Golgi] + KLMA 60181 M8 M3[Golgi]  (Golgi)

7208. KLMA 60181 M8 GLNG Golgi N linked glycosylation III sec GnTI complex (KLMA_60181_GLNG_Golgi_N_linked_glycosylation_III_sec_GnTI_complex)
   4 UDP-N-acetyl-alpha-D-glucosamine[Golgi] + KLMA 60181 M8 M3[Golgi] → 4 UDP[Golgi] + 4 H+[Golgi] + KLMA 60181 M8 GNG M3GNA3[Golgi]  (Golgi)

7209. KLMA 60181 M8 GLNG Golgi N linked glycosylation II sec GnTII complex (KLMA_60181_GLNG_Golgi_N_linked_glycosylation_II_sec_GnTII_complex)
   4 UDP-N-acetyl-alpha-D-glucosamine[Golgi] + KLMA 60181 M8 GNG M3GNA3[Golgi] → 4 UDP[Golgi] + 4 H+[Golgi] + KLMA 60181 M8 GNG M3GNA4[Golgi]  (Golgi)

7210. KLMA 60181 M8 GLNG Golgi N linked glycosylation II sec GalT complex (KLMA_60181_GLNG_Golgi_N_linked_glycosylation_II_sec_GalT_complex)
   8 UDP-D-galactose[Golgi] + KLMA 60181 M8 GNG M3GNA4[Golgi] → 8 UDP[Golgi] + KLMA 60181 M8 GNG M3GNA4G2[Golgi]  (Golgi)

7211. KLMA 60181 M8 GLNG Golgi N linked glycosylation II sec SiaT complex (KLMA_60181_GLNG_Golgi_N_linked_glycosylation_II_sec_SiaT_complex)
   8 CMP-N-acetylneuraminate[Golgi] + KLMA 60181 M8 GNG M3GNA4G2[Golgi] → 8 CMP[Golgi] + KLMA 60181 M8 GNG M3GNA4G2S2[Golgi]  (Golgi)

7212. KLMA_60181_M8_GNG_M3GNA4G2S2 Mature (KLMA_60181_Mature)
   KLMA 60181 M8 GNG M3GNA4G2S2[Golgi] → KLMA 60181 M8 GNG M3GNA4G2S2 mature[Golgi]  (Golgi)

7213. KLMA 60187 OG M1 M9 ERAD2B (KLMA_60187_ERAD2B)
   KLMA_60187_OG_M1_M9_misf → KLMA_60187_OG_M1_M9_misf_G1  (endoplasmic reticulum)

7214. KLMA 60187 OG M1 M9 GPImisfoldII (KLMA_60187_ERAD5B)
   KLMA_60187_OG_M1_M9_misf_G3 → KLMA_60187_OG_M1_M9_misf_G4  (endoplasmic reticulum)

7215. KLMA_60187_OG_M1_M9_Survaliancecplx formation of misfoled protein_Yos9p_Hrd3p_Hrd1p_Usa1p_Der1p (KLMA_60187_ERADL_sec_Cue1p_Ubc6p_Ubc7p_Yos9p_Hrd1p_Hrd3p_Der1p_Usa1p_complex)
   KLMA_60187_OG_M1_M9_misf_G4 → KLMA_60187_OG_M1_M9_misf_G5  (endoplasmic reticulum)

7216. KLMA_60187_degradation_misfolding_c
   KLMA 60187 misfolding → KLMA 60187 subunit  (cytoplasm)

7217. r_KLMA_60187_subunit_degradation
   785 ATP + 785 H2O + KLMA 60187 subunit → 785 H+ + 785 ADP + 785 phosphate + 41 L-glycine + 19 L-serine + 37 L-glutamate + 18 L-glutamine + 52 L-aspartate + 22 L-alanine + 47 L-asparagine + 11 L-arginine + 46 L-threonine + 5 L-cysteine + 9 L-tryptophan + 20 L-methionine + 43 L-leucine + 57 L-valine + 30 L-isoleucine + 39 L-lysine + 31 L-proline + 21 L-histidine + 29 L-phenylalanine + 28 L-tyrosine  (cytoplasm)